Lactobacillus paracasei subsp. paracasei Lpp226 (Tjmoutinho/Lactobacillus): Glycolysis / Gluconeogenesis
Organism: Lacticaseibacillus paracasei subsp. paracasei Lpp226
23 reactions and 35 genes.
The model file names no subsystems; reactions are grouped by the subsystem or pathway that their identifiers have in BiGG, VMH, KEGG or MetaCyc, so a group may be only a fragment of its pathway.

- ATP + Oxaloacetate => ADP + CO2 + Phosphoenolpyruvate in the cytosol. ATP:oxaloacetate carboxy-lyase (transphosphorylating;phosphoenolpyruvate-forming) (EC 4.1.1.49), encoded by 1256226_._3_._peg_._2070.
- Oxaloacetate + ITP <=> CO2 + Phosphoenolpyruvate + IDP in the cytosol. ITP:oxaloacetate carboxy-lyase (adding ITP; phosphoenolpyruvate-forming) (EC 4.1.1.32), encoded by 1256226_._3_._peg_._1896.
- ATP + Pyruvate <=> ADP + Phosphoenolpyruvate + H+ in the cytosol. ATP:pyruvate 2-O-phosphotransferase (EC 2.7.1.40), encoded by 1256226_._3_._peg_._827.
- 2-Phospho-D-glycerate <=> H2O + Phosphoenolpyruvate in the cytosol. 2-phospho-D-glycerate hydro-lyase (phosphoenolpyruvate-forming) (EC 4.2.1.11), encoded by 1256226_._3_._peg_._2116 or 1256226_._3_._peg_._944.
- H2O + Salicin-6P => beta-D-Glucose 6-phosphate + Saligenin in the cytosol. Salicin 6-phosphate glucohydrolase (EC 3.2.1.86), encoded by (1256226_._3_._peg_._1123 or 1256226_._3_._peg_._1288 or 1256226_._3_._peg_._2111 or 1256226_._3_._peg_._2619 or 1256226_._3_._peg_._718) or (1256226_._3_._peg_._1123 or 1256226_._3_._peg_._1288 or 1256226_._3_._peg_._2111 or 1256226_._3_._peg_._2619 or 1256226_._3_._peg_._718).
- beta-D-Glucose 6-phosphate <=> D-fructose-6-phosphate in the cytosol. beta-D-Glucose 6-phosphate ketol-isomerase (EC 5.3.1.9), encoded by 1256226_._3_._peg_._694.
- ATP + beta-D-Glucose <=> ADP + H+ + beta-D-Glucose 6-phosphate in the cytosol. ATP:beta-D-glucose 6-phosphotransferase (EC 2.7.1.1, 2.7.1.2), encoded by 1256226_._3_._peg_._1930.
- D-glucose-6-phosphate <=> beta-D-Glucose 6-phosphate in the cytosol. alpha-D-Glucose 6-phosphate ketol-isomerase (EC 5.1.3.15, 5.3.1.9), encoded by 1256226_._3_._peg_._694.
- NAD + Phosphate + Glyceraldehyde3-phosphate <=> NADH + H+ + 1,3-Bisphospho-D-glycerate in the cytosol. D-Glyceraldehyde-3-phosphate:NAD+ oxidoreductase(phosphorylating) (EC 1.2.1.12, 1.2.1.59), encoded by 1256226_._3_._peg_._861 or 1256226_._3_._peg_._947.
- ATP + 3-Phosphoglycerate <=> ADP + 1,3-Bisphospho-D-glycerate in the cytosol. ATP:3-phospho-D-glycerate 1-phosphotransferase (EC 2.7.2.3), encoded by 1256226_._3_._peg_._946.
- H+ + 1,3-Bisphospho-D-glycerate <=> DPG in the cytosol. 3-phospho-D-glycerate 1,2-phosphomutase (EC 5.4.2.1, 5.4.2.4), encoded by 1256226_._3_._peg_._963 or 1256226_._3_._peg_._964.
- Oxaloacetate + GTP => CO2 + GDP + Phosphoenolpyruvate in the cytosol. GTP:oxaloacetate carboxy-lyase (adding GTP;phosphoenolpyruvate-forming) (EC 4.1.1.32), encoded by 1256226_._3_._peg_._1896.
- NAD + L-Lactate <=> NADH + Pyruvate + H+ in the cytosol. (S)-Lactate:NAD+ oxidoreductase (EC 1.1.1.27), encoded by (1256226_._3_._peg_._1650 or 1256226_._3_._peg_._205 or 1256226_._3_._peg_._2695 or 1256226_._3_._peg_._778) or (1256226_._3_._peg_._1650 or 1256226_._3_._peg_._205 or 1256226_._3_._peg_._2695 or 1256226_._3_._peg_._778).
- Pyruvate + TPP + H+ => CO2 + 2-Hydroxyethyl-ThPP in the cytosol. pyruvate:thiamin diphosphate acetaldehydetransferase (decarboxylating) (EC 1.2.4.1, 2.2.1.6, 4.1.1.1), encoded by 1256226_._3_._peg_._1540 or (1256226_._3_._peg_._774 and 1256226_._3_._peg_._775).
- Lipoamide + 2-Hydroxyethyl-ThPP <=> TPP + S-Acetyldihydrolipoamide in the cytosol. 2-(alpha-Hydroxyethyl)thiamine diphosphate:lipoamide (EC 1.2.4.1), encoded by 1256226_._3_._peg_._774 and 1256226_._3_._peg_._775.
- Acetyl-CoA + Dihydrolipoamide <=> CoA + S-Acetyldihydrolipoamide in the cytosol. acetyl-CoA:enzyme N6-(dihydrolipoyl)lysine S-acetyltransferase (EC 2.3.1.12), encoded by 1256226_._3_._peg_._776.
- Glyceraldehyde3-phosphate <=> Glycerone-phosphate in the cytosol. D-glyceraldehyde-3-phosphate aldose-ketose-isomerase (EC 5.3.1.1), encoded by 1256226_._3_._peg_._945.
- 2 H+ + 2 Glucose-1-phosphate <=> D-Glucose + alpha-D-glucose-1,6-biphosphate in the cytosol. D-Glucose-1-phosphate:D-glucose-1-phosphate 6-phosphotransferase (EC 2.7.1.41), encoded by 1256226_._3_._peg_._563 or 1256226_._3_._peg_._564.
- D-Glucose <=> beta-D-Glucose in the cytosol. D-glucose 1-epimerase (EC 5.1.3.3), encoded by 1256226_._3_._peg_._163 or 1256226_._3_._peg_._2098.
- H2O + Arbutin-6P => Quinol + beta-D-Glucose 6-phosphate in the cytosol. Arbutin 6-phosphate glucohydrolase (EC 3.2.1.86), encoded by (1256226_._3_._peg_._1123 or 1256226_._3_._peg_._1288 or 1256226_._3_._peg_._2111 or 1256226_._3_._peg_._2619 or 1256226_._3_._peg_._718) or (1256226_._3_._peg_._1123 or 1256226_._3_._peg_._1288 or 1256226_._3_._peg_._2111 or 1256226_._3_._peg_._2619 or 1256226_._3_._peg_._718).
- 2-Phospho-D-glycerate <=> 3-Phosphoglycerate in the cytosol. 2-Phospho-D-glycerate 2,3-phosphomutase (EC 5.4.2.1, 5.4.2.11, 5.4.2.12), encoded by 1256226_._3_._peg_._483 or 1256226_._3_._peg_._995.
- NAD + Ethanol <=> NADH + H+ + Acetaldehyde in the cytosol. Ethanol:NAD+ oxidoreductase (EC 1.1.1.1, 1.1.1.71), encoded by (1256226_._3_._peg_._1861 or 1256226_._3_._peg_._57) or (1256226_._3_._peg_._1861 or 1256226_._3_._peg_._57).
- Glucose-1-phosphate <=> D-glucose-6-phosphate in the cytosol. alpha-D-Glucose 1-phosphate 1,6-phosphomutase (EC 5.4.2.2, 5.4.2.5), encoded by 1256226_._3_._peg_._1678.

Genes: 1256226_._3_._peg_._2070, 1256226_._3_._peg_._774, 1256226_._3_._peg_._775, 1256226_._3_._peg_._1896, 1256226_._3_._peg_._827, 1256226_._3_._peg_._1123, 1256226_._3_._peg_._1288, 1256226_._3_._peg_._2111, 1256226_._3_._peg_._2619, 1256226_._3_._peg_._718, 1256226_._3_._peg_._861, 1256226_._3_._peg_._947, 1256226_._3_._peg_._694, 1256226_._3_._peg_._1650, 1256226_._3_._peg_._205, 1256226_._3_._peg_._2695, 1256226_._3_._peg_._778, 1256226_._3_._peg_._945, 1256226_._3_._peg_._776, 1256226_._3_._peg_._1930, 1256226_._3_._peg_._563, 1256226_._3_._peg_._564, 1256226_._3_._peg_._946, 1256226_._3_._peg_._483, 1256226_._3_._peg_._995, 1256226_._3_._peg_._1861, 1256226_._3_._peg_._57, 1256226_._3_._peg_._1540, 1256226_._3_._peg_._2116, 1256226_._3_._peg_._944, 1256226_._3_._peg_._963, 1256226_._3_._peg_._964, 1256226_._3_._peg_._1678, 1256226_._3_._peg_._163, 1256226_._3_._peg_._2098